iECP_1309 (pascalaldo/bigg_models_data): Murein Biosynthesis
Organism: an organism or community that the file does not name
15 reactions and 10 genes.
The model file names no subsystems; reactions are grouped by the subsystem or pathway that their identifiers have in BiGG, VMH, KEGG or MetaCyc, so a group may be only a fragment of its pathway.

1. murein polymerizing transglycosylase
   2 Undecaprenyl-diphospho-N-acetylmuramoyl-(N-acetylglucosamine)-L-ala-D-glu-meso-2,6-diaminopimeloyl-D-ala-D-ala [cytosol] → 2 H+ [cytosol] + two linked disacharide pentapeptide murein units (uncrosslinked, middle of chain) [periplasm] + 2 Undecaprenyl diphosphate [cytosol]
   Genes: (ECP_3482 and ECP_1061) or (ECP_0159 and ECP_1061) or (ECP_1061 and ECP_2524)

2. murein crosslinking transpeptidase 1A:(A2pm->D-ala) (periplasm)
   two linked disacharide pentapeptide murein units (uncrosslinked, middle of chain) → D-Alanine + two disacharide linked murein units, pentapeptide crosslinked tetrapeptide (A2pm->D-ala) (middle of chain)  (periplasm)
   Genes: ECP_0086 or ECP_0665 or ECP_0159 or ECP_3482

3. murein D,D-carboxypeptidase (murein5px4p) (periplasm), EC 3.4.16.4
   H2O + two disacharide linked murein units, pentapeptide crosslinked tetrapeptide (A2pm->D-ala) (middle of chain) → D-Alanine + two disacharide linked murein units, tetrapeptide corsslinked tetrapeptide (A2pm->D-ala) (middle of chain)  (periplasm)
   Genes: ECP_0662 or ECP_3269 or ECP_0853 or ECP_2054

4. murein L,D-carboxypeptidase (murein5px4p) (periplasm), EC 3.4.17.13
   H2O + two disacharide linked murein units, pentapeptide crosslinked tetrapeptide (A2pm->D-ala) (middle of chain) → D-Alanyl-D-alanine + two disacharide linked murein units, tripeptide crosslinked tetrapeptide (A2pm->D-ala) (middle of chain)  (periplasm)

5. murein crosslinking transpeptidase 1B:(A2pm->A2pm) (periplasm)
   two linked disacharide pentapeptide murein units (uncrosslinked, middle of chain) → D-Alanyl-D-alanine + two disacharide linked murein units, pentapeptide corsslinked tripeptide (A2pm->A2pm) (middle of chain)  (periplasm)
   Genes: ECP_0159 or ECP_3482

6. murein L,D-carboxypeptidase (murein5px3p) (periplasm), EC 3.4.17.13
   H2O + two disacharide linked murein units, pentapeptide corsslinked tripeptide (A2pm->A2pm) (middle of chain) → D-Alanyl-D-alanine + two disacharide linked murein units, tripeptide crosslinked tripeptide (A2pm->A2pm) (middle of chain)  (periplasm)

7. murein D,D-carboxypeptidase (murein5p5p) (periplasm), EC 3.4.16.4
   H2O + two linked disacharide pentapeptide murein units (uncrosslinked, middle of chain) → D-Alanine + two linked disacharide pentapeptide and tetrapeptide murein units (uncrosslinked, middle of chain)  (periplasm)
   Genes: ECP_0662 or ECP_3269 or ECP_0853 or ECP_2054

8. murein D,D-carboxypeptidase (murein5p4p) (periplasm), EC 3.4.16.4
   H2O + two linked disacharide pentapeptide and tetrapeptide murein units (uncrosslinked, middle of chain) → D-Alanine + two linked disacharide tetrapeptide murein units (uncrosslinked, middle of chain)  (periplasm)
   Genes: ECP_0662 or ECP_3269 or ECP_0853 or ECP_2054

9. murein L,D-carboxypeptidase (murein4p4p) (periplasm), EC 3.4.17.13
   H2O + two linked disacharide tetrapeptide murein units (uncrosslinked, middle of chain) → D-Alanine + two linked disacharide tetrapeptide and tripeptide murein units (uncrosslinked, middle of chain)  (periplasm)

10. murein L,D-carboxypeptidase (murein4p3p) (periplasm), EC 3.4.17.13
   H2O + two linked disacharide tetrapeptide and tripeptide murein units (uncrosslinked, middle of chain) → D-Alanine + two linked disacharide tripeptide murein units (uncrosslinked, middle of chain)  (periplasm)

11. murein L,D-carboxypeptidase (murein5p5p) (periplasm), EC 3.4.17.13
   H2O + two linked disacharide pentapeptide murein units (uncrosslinked, middle of chain) → D-Alanyl-D-alanine + two linked disacharide pentapeptide and tripeptide murein units (uncrosslinked, middle of chain)  (periplasm)

12. murein D,D-carboxypeptidase (murein5p3p) (periplasm), EC 3.4.16.4
   H2O + two linked disacharide pentapeptide and tripeptide murein units (uncrosslinked, middle of chain) → D-Alanine + two linked disacharide tetrapeptide and tripeptide murein units (uncrosslinked, middle of chain)  (periplasm)
   Genes: ECP_0662 or ECP_3269 or ECP_0853 or ECP_2054

13. murein polymerizing transglycosylase 2 (three linked units)
   two linked disacharide pentapeptide murein units (uncrosslinked, middle of chain) [periplasm] + Undecaprenyl-diphospho-N-acetylmuramoyl-(N-acetylglucosamine)-L-ala-D-glu-meso-2,6-diaminopimeloyl-D-ala-D-ala [cytosol] → H+ [cytosol] + three linked disacharide pentapeptide murein units (uncrosslinked, middle of chain) [periplasm] + Undecaprenyl diphosphate [cytosol]
   Genes: (ECP_3482 and ECP_1061) or (ECP_0159 and ECP_1061) or (ECP_1061 and ECP_2524)

14. murein crosslinking transpeptidase 1A:(A2pm->D-ala) (periplasm)
   three linked disacharide pentapeptide murein units (uncrosslinked, middle of chain) → 2 D-Alanine + three disacharide linked murein units (pentapeptide crosslinked tetrapeptide (A2pm->D-ala) tetrapeptide corsslinked tetrapeptide (A2pm->D-ala)) (middle of chain)  (periplasm)
   Genes: ECP_0086 or ECP_0665 or ECP_3482 or ECP_0159

15. murein D,D-carboxypeptidase (murein5px4px4p) (periplasm), EC 3.4.16.4
   H2O + three disacharide linked murein units (pentapeptide crosslinked tetrapeptide (A2pm->D-ala) tetrapeptide corsslinked tetrapeptide (A2pm->D-ala)) (middle of chain) → D-Alanine + three disacharide linked murein units (tetrapeptide crosslinked tetrapeptide (A2pm->D-ala) & tetrapeptide corsslinked tetrapeptide (A2pm->D-ala)) (middle of chain)  (periplasm)
   Genes: ECP_0662 or ECP_3269 or ECP_0853 or ECP_2054

Genes: ECP_0086, ECP_0665, ECP_0159, ECP_3482, ECP_0662, ECP_3269, ECP_0853, ECP_2054, ECP_1061, ECP_2524